AGORA2 Acinetobacter baumannii ZWS1219: Pyruvate metabolism
Organism: Acinetobacter baumannii ZWS1219
18 reactions and 28 genes.

- Aminoacetaldehyde + H2O + NAD+ <-> Glycine + 2 H+ + NADH in the cytosol. aldehyde dehydrogenase (aminoacetaldehyde, nad[c]) (EC 1.2.1.3), encoded by B837_RS32355 or B837_RS24760 or B837_RS26735 or B837_RS37060 or B837_RS32120 or B837_RS29560 or B837_RS30780 or B837_RS21870.
- Acetate + ATP <-> Acetyl phosphate + ADP in the cytosol. acetate kinase (EC 2.7.2.1), encoded by B837_RS22040.
- Acetyl-CoA + phosphate <-> Acetyl phosphate + CoA in the cytosol. phosphotransacetylase (EC 2.3.1.8), encoded by B837_RS22035.
- CO2 + NADH + Succinyl-CoA -> 2-Oxoglutarate + CoA + NAD+ in the cytosol. 2-Oxogluterate synthase (EC 1.2.4.2, 1.8.1.4, 2.3.1.61), encoded by B837_RS33455 or B837_RS33445 or B837_RS33450.
- D-Glyceraldehyde + H+ + NADH <-> Glycerol + NAD+ in the cytosol. alcohol dehydrogenase (glycerol) (EC 1.1.1.1), encoded by B837_RS30525 or B837_RS32065 or B837_RS29270 or B837_RS36870 or B837_RS30765 or B837_RS33530.
- 2 Ferricytochrome c + L-lactate -> 2 Ferrocytochrome C + 2 H+ + Pyruvate in the cytosol. L-Lactate dehydrogenase, irreversible, encoded by B837_RS19805.
- D-lactate + NAD+ <-> H+ + NADH + Pyruvate in the cytosol. D-Lactate Dehydrogenase (EC 1.1.1.28), encoded by B837_RS19810.
- H+ + Pyruvate -> Acetaldehyde + CO2 in the cytosol. pyruvate decarboxylase (EC 4.1.1.1), encoded by B837_RS32345.
- Acetaldehyde + CoA + NAD+ <-> Acetyl-CoA + H+ + NADH in the cytosol. acetaldehyde dehydrogenase (acetylating) (EC 1.2.1.10), no gene assigned.
- Acetyl-CoA + Carboxybiotin-carboxyl-carrier protein -> Holocarboxylase (biotin covalent bound to Lys residue of apoC) + Malonyl-CoA in the cytosol. Acetyl-CoA:carbon-dioxide ligase (ADP-forming) (EC 6.4.1.2), encoded by B837_RS22630 and B837_RS34270.
- L-lactate + Ubiquinone-8 -> Pyruvate + Ubiquinol-8 in the cytosol. L-Lactate dehydrogenase (ubiquinone) (EC 1.1.2.3), encoded by B837_RS19805.
- L-lactate + Menaquinone 8 -> Menaquinol 8 + Pyruvate in the cytosol. L-Lactate dehydrogenase (menaquinone) (EC 1.1.2.3), encoded by B837_RS19805.
- L-malate + NADP+ -> CO2 + NADPH + Pyruvate in the cytosol. Malic Enzyme (NADP) (EC 1.1.1.40), encoded by B837_RS31780.
- H+ + Oxaloacetate + phosphate <-> CO2 + H2O + Phosphoenolpyruvate in the cytosol. phosphoenolpyruvate carboxylase, reversible (EC 4.1.1.31), encoded by B837_RS36940.
- 2 Ferricytochrome c + D-lactate -> 2 Ferrocytochrome C + 2 H+ + Pyruvate in the cytosol. D-Lactate dehydrogenase irreversible (EC 1.1.2.4, 1.1.2.5), encoded by B837_RS19810.
- H2O + (R)-S-lactoylglutathionate(1-) -> Reduced glutathione + H+ + D-lactate in the cytosol. Hydroxyacylglutathione Hydrolase (EC 3.1.2.6), encoded by B837_RS31235.
- Reduced glutathione + methylglyoxal -> (R)-S-lactoylglutathionate(1-) in the cytosol. Lactoylglutathione Lyase (EC 4.4.1.5), encoded by B837_RS32235.
- D-lactate + Ubiquinone-8 -> Pyruvate + Ubiquinol-8 in the cytosol. D-lactate dehydrogenase (EC 1.1.2.4), encoded by B837_RS19810.